AGORA2 Streptococcus mutans TCI 278: NAD metabolism
Organism: Streptococcus mutans TCI 278
14 reactions and 16 genes.

- ATP + NAD+ → ADP + H+ + NADP+ in the cytosol. NAD Kinase (EC 2.7.1.23), encoded by KC5_RS0104585.
- dTTP + NAD+ → dTDP + H+ + NADP+ in the cytosol. NAD kinase (dTTP) (EC 2.7.1.23), encoded by KC5_RS0104585.
- ATP + H+ + NMN → NAD+ + Diphosphate in the cytosol. nicotinamide-nucleotide adenylyltransferase (EC 2.7.7.1, 2.7.7.18), encoded by KC5_RS0107845.
- ADP + H+ + NMN → ATP + N-Ribosylnicotinamide in the cytosol. NMN phosphatase (EC 3.1.3.2), encoded by KC5_RS0105050.
- phosphate + N-Ribosylnicotinamide ⇌ H+ + Nicotinamide + alpha-D-Ribose 1-phosphate in the cytosol. Purine-Nucleoside Phosphorylase (EC 2.4.2.-, 2.4.2.1), encoded by (KC5_RS0105430 or KC5_RS0105420) or KC5_RS0105430 or (WP_019320711.1 or WP_019320710.1 or WP_002263785.1).
- H2O + Nicotinamide → Nicotinate + Ammonium in the cytosol. nicotinamidase (EC 3.5.1.19), encoded by KC5_RS0107925.
- H+ + Nicotinate + 5-Phospho-alpha-D-ribose 1-diphosphate → Nicotinate D-ribonucleotide + Diphosphate in the cytosol. NAPRTase (EC 2.4.2.11), encoded by KC5_RS0101985 or WP_019320636.1.
- ATP + H+ + Nicotinate D-ribonucleotide → Deamino-NAD+ + Diphosphate in the cytosol. Nicotinate-Nucleotide Adenylyltransferase (EC 2.7.7.1, 2.7.7.18), encoded by KC5_RS0107845 or KC5_RS0107845.
- ATP + Deamino-NAD+ + Ammonium → AMP + H+ + NAD+ + Diphosphate in the cytosol. NAD synthase (nh3) (EC 6.3.1.5, 6.3.5.1), encoded by KC5_RS0101990 or WP_019320609.1.
- ATP + Deamino-NAD+ + L-glutamine + H2O → AMP + L-glutamate + H+ + NAD+ + Diphosphate in the cytosol. NAD Synthase (Glutamine-Hydrolysing) (EC 6.3.5.1), encoded by WP_019320609.1.
- 5,6-Dimethylbenzimidazole + Nicotinate D-ribonucleotide → N1-(5-Phospho-alpha-D-ribosyl)-5,6-dimethylbenzimidazole + H+ + Nicotinate in the cytosol. Nicotinate-nucleotide dimethylbenzimidazole phosphoribosyltransferase (EC 2.4.2.21), no gene assigned.
- H+ + Nicotinate + alpha-D-Ribose 1-phosphate ⇌ Nicotinate D-ribonucleoside + phosphate in the cytosol. nucleotide phosphatase (EC 2.4.2.1), encoded by (KC5_RS0105420 or KC5_RS0105430) or (WP_019320711.1 or WP_002263785.1 or WP_019320710.1).
- H2O + Nicotinate D-ribonucleotide → Nicotinate D-ribonucleoside + phosphate in the cytosol. Nicotinate D-Ribonucleotide Phosphohydrolase (EC 3.1.3.-, 3.1.3.5), encoded by WP_019320717.1 or KC5_RS0105350.
- Hydrogen peroxide + H+ + NADH → 2 H2O + NAD+ in the cytosol. NADH peroxidase, encoded by KC5_RS0104925 or KC5_RS0104925.

Genes: KC5_RS0104585, KC5_RS0101990, WP_019320609.1, KC5_RS0101985, WP_019320636.1, KC5_RS0107845, KC5_RS0105050, KC5_RS0107925, KC5_RS0105420, KC5_RS0105430, WP_019320711.1, WP_002263785.1, WP_019320710.1, KC5_RS0104925, WP_019320717.1, KC5_RS0105350